A KEGG organism pathway
Organism: Campylobacter fetus subsp. venerealis 97/608 (Prokaryotes > Bacteria > Campylobacterota > Campylobacter)
The steps and any description are KEGG's general ones. This genome's genes are matched to them by orthology.

Reaction sequence 1
(1) 3-Phospho-D-glycerate => 3-Phosphonooxypyruvate. 3-Phospho-D-glycerate + NAD+ <=> 3-Phosphonooxypyruvate + NADH + H+ (R01513, EC 1.1.1.95). Catalysed by D-3-phosphoglycerate dehydrogenase / 2-oxoglutarate reductase: serA (CFV97608_1399).
(2) 3-Phosphonooxypyruvate => O-Phospho-L-serine. O-Phospho-L-serine + 2-Oxoglutarate <=> 3-Phosphonooxypyruvate + L-Glutamate (R04173, EC 2.6.1.52). Catalysed by phosphoserine aminotransferase: serC (CFV97608_0256).
(3) O-Phospho-L-serine => L-Serine. O-Phospho-L-serine + H2O <=> L-Serine + Orthophosphate (R00582, EC 3.1.3.3). Catalysed by phosphoserine phosphatase: serB (CFV97608_0334).

Reaction sequence 2 (genes listed for only part of it)
(1) Formaldehyde => Glycerone. Reaction R01440. No gene is listed for this step.
(2) Glycerone => Glycerone phosphate. Reaction R01011. No gene is listed for this step.
(3) Glycerone phosphate <=> D-Fructose 1,6-bisphosphate. D-Fructose 1,6-bisphosphate <=> Glycerone phosphate + D-Glyceraldehyde 3-phosphate (R01068, EC 4.1.2.13). Catalysed by fructose-bisphosphate aldolase, class II: fbaA (CFV97608_0559).
(4) D-Fructose 1,6-bisphosphate => D-Fructose 6-phosphate. D-Fructose 1,6-bisphosphate + H2O <=> D-Fructose 6-phosphate + Orthophosphate (R00762, EC 3.1.3.11). Catalysed by fructose-1,6-bisphosphatase I: fbp (CFV97608_0859).

Further reactions
- Glycine => L-Serine. 5,10-Methylenetetrahydrofolate + Glycine + H2O <=> Tetrahydrofolate + L-Serine (R00945, EC 2.1.2.1). Catalysed by glycine hydroxymethyltransferase: glyA (CFV97608_1193).
- 2-Phospho-D-glycerate <=> Phosphoenolpyruvate. 2-Phospho-D-glycerate <=> Phosphoenolpyruvate + H2O (R00658, EC 4.2.1.11). Catalysed by enolase 1/2/3: eno (CFV97608_0203).
- Oxaloacetate => (S)-Malate. (S)-Malate + NAD+ <=> Oxaloacetate + NADH + H+ (R00342, EC 1.1.1.37). Catalysed by malate dehydrogenase: mdh (CFV97608_0973).
- Acetate <=> Acetyl phosphate. ATP + Acetate <=> ADP + Acetyl phosphate (R00315, EC 2.7.2.1). Catalysed by acetate kinase: ackA (CFV97608_0877).
- Acetyl phosphate <=> Acetyl-CoA. Acetyl-CoA + Orthophosphate <=> CoA + Acetyl phosphate (R00230, EC 2.3.1.8). Catalysed by phosphate acetyltransferase: pta (CFV97608_0878).
- (2R)-3-Sulfolactate => 3-Sulfopyruvate. (2R)-3-Sulfolactate + NAD+ <=> 3-Sulfopyruvate + NADH + H+ (R07136, EC 1.1.1.37). Catalysed by malate dehydrogenase: mdh.
- L-Serine => 5,10-Methylenetetrahydromethanopterin. L-Serine + 5,6,7,8-Tetrahydromethanopterin <=> 5,10-Methylenetetrahydromethanopterin + Glycine + H2O (R09099, EC 2.1.2.1). Catalysed by glycine hydroxymethyltransferase: glyA.
- 2-Phospho-D-glycerate <=> 3-Phospho-D-glycerate (R01518, EC 5.4.2.12). Catalysed by 2,3-bisphosphoglycerate-independent phosphoglycerate mutase: pgm (CFV97608_1499).
- Formate => CO2. Formate + NAD+ <=> H+ + CO2 + NADH (R00519, EC 1.17.1.9). Catalysed by formate dehydrogenase major subunit: fdhE (CFV97608_1675); formate dehydrogenase iron-sulfur subunit: fdhF (CFV97608_1674); formate dehydrogenase subunit gamma: fdhC (CFV97608_1617).
- Trimethylamine N-oxide => Trimethylamine. Trimethylamine + 2 Ferricytochrome c + H2O <=> Trimethylamine N-oxide + 2 Ferrocytochrome c + 2 H+ (R02560, EC 1.7.2.3). Catalysed by trimethylamine-N-oxide reductase (cytochrome c): CFV97608_0429.

Name of this pathway: Methane metabolism - Campylobacter fetus subsp. venerealis 97/608
KEGG pathway cfx00680
Class: Metabolism > Energy metabolism

Modules complete in this genome
- Serine biosynthesis, glycerate-3P => serine (M00020)
